One subsystem of GCA_000165735.1 (dienerlab/2026_strain_course), a genome-scale metabolic model of an organism or community that the file does not name: 6 reactions and 2 genes.

reaction | equation | compartment | EC | gene rule | PMID
Acetyl-CoA carbon-dioxide ligase | Acetyl-CoA + carboxybiotin → Malonyl-CoA + BIOT | cytosol | 2.1.3.15 | - | -
Biotin:CoA ligase (AMP-forming) | ATP + BIOT → PPi + Biotinyl-5-AMP | cytosol | 6.3.4.15 | GL538208_1_123 | -
Biotinyl-5'-AMP:apo-[carboxylase] ligase (AMP-forming) | Biotinyl-5-AMP + Apo-[carboxylase] → H+ + AMP + Holo-[carboxylase] | cytosol | 6.3.4.15 | GL538208_1_123 | -
biotin-carboxyl-carrier-protein:carbon-dioxide ligase (ADP-forming) | ATP + H2CO3 + Holo-[carboxylase] → Phosphate + H+ + ADP + Carboxybiotin-carboxyl-carrier protein | cytosol | 6.3.4.14 | GL538209_1_6 | -
Acetyl-CoA:carbon-dioxide ligase (ADP-forming) | Acetyl-CoA + Carboxybiotin-carboxyl-carrier protein → Malonyl-CoA + Holo-[carboxylase] | cytosol | 2.1.3.15 | - | -
Biotin:apo-[acetyl-CoA:carbondioxide ligase (ADP-forming)] ligase (AMP-forming) | ATP + BIOT + Apo-[acetyl-CoA carboxylase] → PPi + H+ + AMP + Holo-[acetyl-CoA carboxylase] | cytosol | 6.3.4.15 | GL538208_1_123 | -

Subsystem: biotin-carboxyl carrier protein assembly